Microcystis_aeruginosa_PCC_9808_net_KBase_model (jackmeersman/ComputationalBiologyResearch): Glycine, serine and threonine metabolism
Organism: Microcystis aeruginosa PCC 9808
19 reactions and 27 genes.
The model file names no subsystems; reactions are grouped by the subsystem or pathway that their identifiers have in BiGG, VMH, KEGG or MetaCyc, so a group may be only a fragment of its pathway.

- ATP + L-Aspartate ⇌ ADP + 4-Phospho-L-aspartate in the cytosol_0. ATP:L-aspartate 4-phosphotransferase (EC 2.7.2.4), encoded by ((kb|g.24955.CDS.46)) or ((kb|g.24955.CDS.2022 or kb|g.24955.CDS.4510)).
- NADPH + H+ + 4-Phospho-L-aspartate → NADP + Phosphate + L-Aspartate4-semialdehyde in the cytosol_0. L-Aspartate-4-semialdehyde:NADP+ oxidoreductase (phosphorylating) (EC 1.2.1.11), encoded by ((kb|g.24955.CDS.5238)) or ((kb|g.24955.CDS.5238)).
- NAD + L-Homoserine ⇌ NADH + H+ + L-Aspartate4-semialdehyde in the cytosol_0. L-Homoserine:NAD+ oxidoreductase (EC 1.1.1.3), encoded by ((kb|g.24955.CDS.655 or kb|g.24955.CDS.4063)) or ((kb|g.24955.CDS.4063 or kb|g.24955.CDS.655)).
- NADP + L-Homoserine ⇌ NADPH + H+ + L-Aspartate4-semialdehyde in the cytosol_0. L-Homoserine:NADP+ oxidoreductase (EC 1.1.1.3), encoded by ((kb|g.24955.CDS.655 or kb|g.24955.CDS.4063)) or ((kb|g.24955.CDS.655 or kb|g.24955.CDS.4063)).
- H2O + O2 + Glycine → NH3 + H2O2 + Glyoxalate in the cytosol_0. glycine oxygen oxidoreductase deaminating (EC 1.4.3.19, 1.4.3.2, 1.4.3.3), encoded by kb|g.24955.CDS.1282.
- H2O + O2 + Aminoacetone → NH3 + H2O2 + 2-Oxopropanal in the cytosol_0. Aminoacetone:oxygen oxidoreductase(deaminating)(flavin-containing) (EC 1.4.3.21, 1.4.3.4), encoded by kb|g.24955.CDS.801.
- ATP + L-Homoserine ⇌ ADP + H+ + O-Phospho-L-homoserine in the cytosol_0. ATP:L-homoserine O-phosphotransferase (EC 2.7.1.39), encoded by kb|g.24955.CDS.5136 or kb|g.24955.CDS.2054.
- H2O + O-Phospho-L-homoserine → Phosphate + L-Threonine in the cytosol_0. O phospho L homoserine phosphate lyase adding waterL threonine forming (EC 4.2.3.1, 4.2.99.2), encoded by kb|g.24955.CDS.723 or kb|g.24955.CDS.3733.
- L-Threonine → NH3 + 2-Oxobutyrate in the cytosol_0. L threonine ammonia lyase 2 oxobutanoate forming (EC 4.3.1.19), encoded by kb|g.24955.CDS.85.
- Glycine + L-Arginine ⇌ Ornithine + Glycocyamine in the cytosol_0. L-Arginine:glycine amidinotransferase (EC 2.1.4.1), encoded by kb|g.24955.CDS.671.
- NADP + Choline ⇌ NADPH + H+ + Betaine aldehyde in the cytosol_0. rxn12191 (EC 1.1.1.-, 1.1.1.1), encoded by kb|g.24955.CDS.233 or kb|g.24955.CDS.1072.
- NAD + Choline ⇌ NADH + H+ + Betaine aldehyde in the cytosol_0. choline dehydrogenase (EC 1.1.1.1), encoded by kb|g.24955.CDS.1072 or kb|g.24955.CDS.233.
- Glycerate + ATP → ADP + 3-Phosphoglycerate + H+ in the cytosol_0. ATP:(R)-glycerate 3-phosphotransferase (EC 2.7.1.31), encoded by unknown gene.
- NAD + 3-Phosphoglycerate ⇌ NADH + H+ + 3-Phosphonooxypyruvate in the cytosol_0. 3-Phospho-D-glycerate:NAD+ 2-oxidoreductase (EC 1.1.1.95), encoded by kb|g.24955.CDS.5096 or kb|g.24955.CDS.1003.
- NAD + Dihydrolipolprotein ⇌ NADH + H+ + Lipoylprotein in the cytosol_0. dihydrolipoylprotein:NAD+ oxidoreductase (EC 1.8.1.4), encoded by ((kb|g.24955.CDS.5100)) or ((kb|g.24955.CDS.465) and (kb|g.24955.CDS.2260)) or ((kb|g.24955.CDS.465)).
- Glycine + H+ + Lipoylprotein → CO2 + S-Aminomethyldihydrolipoylprotein in the cytosol_0. glycine lipoylprotein oxidoreductase decarboxylating and acceptor aminomethylating (EC 1.4.4.2), encoded by kb|g.24955.CDS.2260.
- Tetrahydrofolate + S-Aminomethyldihydrolipoylprotein → NH3 + 5-10-Methylenetetrahydrofolate + Dihydrolipolprotein in the cytosol_0. S aminomethyldihydrolipoylprotein 6S tetrahydrofolate aminomethyltransferase ammonia forming (EC 2.1.2.10), encoded by ((kb|g.24955.CDS.2404) and (kb|g.24955.CDS.465)) or ((kb|g.24955.CDS.2268)).
- H2O + Glycine + 5-10-Methylenetetrahydrofolate ⇌ L-Serine + Tetrahydrofolate in the cytosol_0. 5,10-Methylenetetrahydrofolate:glycine hydroxymethyltransferase (EC 2.1.2.1), encoded by kb|g.24955.CDS.2897.
- L-Serine + Indoleglycerol phosphate → H2O + L-Tryptophan + Glyceraldehyde3-phosphate in the cytosol_0. L serine hydro lyase adding 1 C indol 3 ylglycerol 3 phosphate L tryptophan and glyceraldehyde 3 phosphate forming (EC 4.2.1.20), encoded by ((kb|g.24955.CDS.3121)) or ((kb|g.24955.CDS.432 or kb|g.24955.CDS.4281)).